Biosynthesis of secondary metabolites - Ampullimonas aquatilis
KEGG pathway aaqa01110
Organism: Ampullimonas aquatilis (Prokaryotes > Bacteria > Betaproteobacteria > Ampullimonas)
The steps and any description are KEGG's general ones. This genome's genes are matched to them by orthology.
Only part of this genome's gene assignments is listed here.
Class: Pathway map

Glyoxylate cycle (module M00012, complete in this genome):
(1) Acetyl-CoA + Oxaloacetate <=> Citrate. Citrate + CoA <=> Acetyl-CoA + H2O + Oxaloacetate (R00351, EC 2.3.3.1, 2.3.3.5). Catalysed by citrate synthase: gltA (ACMYR3_11455); 2-methylcitrate synthase: prpC (ACMYR3_06745).
(2) Citrate <=> cis-Aconitate. Citrate <=> cis-Aconitate + H2O (R01325, EC 4.2.1.3). Catalysed by aconitate hydratase 2 / 2-methylisocitrate dehydratase: acnB (ACMYR3_07550); aconitate hydratase A / 2-methylisocitrate dehydratase: acnA (ACMYR3_11505).
(3) cis-Aconitate <=> Isocitrate. Isocitrate <=> cis-Aconitate + H2O (R01900, EC 4.2.1.3). Catalysed by aconitate hydratase 2 / 2-methylisocitrate dehydratase: acnB; aconitate hydratase A / 2-methylisocitrate dehydratase: acnA.
(4) Isocitrate <=> Glyoxylate. Isocitrate <=> Succinate + Glyoxylate (R00479, EC 4.1.3.1). Catalysed by isocitrate/methylisocitrate lyase: aceA (ACMYR3_07555).
(5) Acetyl-CoA + Glyoxylate <=> (S)-Malate. (S)-Malate + CoA <=> Acetyl-CoA + H2O + Glyoxylate (R00472, EC 2.3.3.9). Catalysed by malate synthase: aceB (ACMYR3_11940).
(6) (S)-Malate <=> Oxaloacetate. Reaction R00342.

Valine/isoleucine biosynthesis, pyruvate => valine / 2-oxobutanoate => isoleucine (module M00019, partly present):
(1) Pyruvate <=> (S)-2-Acetolactate. (S)-2-Acetolactate + CO2 <=> 2 Pyruvate (R00226, EC 2.2.1.6). Catalysed by acetolactate synthase I/III small subunit: ilvN (ACMYR3_12325).
(2) (S)-2-Acetolactate <=> 3-Hydroxy-3-methyl-2-oxobutanoic acid (R05071, EC 1.1.1.86). Catalysed by ketol-acid reductoisomerase: ilvC (ACMYR3_12320).
(3) 3-Hydroxy-3-methyl-2-oxobutanoic acid <=> (R)-2,3-Dihydroxy-3-methylbutanoate. (R)-2,3-Dihydroxy-3-methylbutanoate + NADP+ <=> 3-Hydroxy-3-methyl-2-oxobutanoic acid + NADPH + H+ (R04440, EC 1.1.1.86). Catalysed by ketol-acid reductoisomerase: ilvC.
Alternative to steps 2-3: (S)-2-Acetolactate => (R)-2,3-Dihydroxy-3-methylbutanoate. (R)-2,3-Dihydroxy-3-methylbutanoate + NADP+ <=> (S)-2-Acetolactate + NADPH + H+ (R04439, EC 1.1.1.86). Catalysed by ketol-acid reductoisomerase: ilvC.
(4) (R)-2,3-Dihydroxy-3-methylbutanoate <=> 3-Methyl-2-oxobutanoic acid. (R)-2,3-Dihydroxy-3-methylbutanoate <=> 3-Methyl-2-oxobutanoic acid + H2O (R04441, EC 4.2.1.9). Catalysed by dihydroxy-acid dehydratase: ilvD (ACMYR3_15220).
(5) 3-Methyl-2-oxobutanoic acid <=> L-Valine. Reaction R01214.
(6) New starting compound: 2-Oxobutanoate <=> (S)-2-Aceto-2-hydroxybutanoate. Pyruvate + 2-Oxobutanoate <=> (S)-2-Aceto-2-hydroxybutanoate + CO2 (R08648, EC 2.2.1.6). Catalysed by acetolactate synthase I/III small subunit: ilvN.
(7) (S)-2-Aceto-2-hydroxybutanoate <=> (R)-3-Hydroxy-3-methyl-2-oxopentanoate (R05069, EC 1.1.1.86). Catalysed by ketol-acid reductoisomerase: ilvC.
(8) (R)-3-Hydroxy-3-methyl-2-oxopentanoate <=> (R)-2,3-Dihydroxy-3-methylpentanoate. (R)-2,3-Dihydroxy-3-methylpentanoate + NADP+ <=> (R)-3-Hydroxy-3-methyl-2-oxopentanoate + NADPH + H+ (R05068, EC 1.1.1.86). Catalysed by ketol-acid reductoisomerase: ilvC.
(9) (R)-2,3-Dihydroxy-3-methylpentanoate <=> (S)-3-Methyl-2-oxopentanoic acid. (R)-2,3-Dihydroxy-3-methylpentanoate <=> (S)-3-Methyl-2-oxopentanoic acid + H2O (R05070, EC 4.2.1.9). Catalysed by dihydroxy-acid dehydratase: ilvD.
(10) (S)-3-Methyl-2-oxopentanoic acid <=> L-Isoleucine. Reaction R02199.

Further reactions:
5-Phospho-alpha-D-ribose 1-diphosphate <=> 1-(5-Phospho-D-ribosyl)-ATP. 1-(5-Phospho-D-ribosyl)-ATP + Diphosphate <=> ATP + 5-Phospho-alpha-D-ribose 1-diphosphate (R01071, EC 2.4.2.17). Catalysed by ATP phosphoribosyltransferase: hisG (ACMYR3_14775).
N-(5'-Phospho-D-1'-ribulosylformimino)-5-amino-1-(5''-phospho-D-ribosyl)-4-imidazolecarboxamide <=> D-erythro-1-(Imidazol-4-yl)glycerol 3-phosphate. N-(5'-Phospho-D-1'-ribulosylformimino)-5-amino-1-(5''-phospho-D-ribosyl)-4-imidazolecarboxamide + L-Glutamine <=> D-erythro-1-(Imidazol-4-yl)glycerol 3-phosphate + 1-(5'-Phosphoribosyl)-5-amino-4-imidazolecarboxamide + L-Glutamate (R04558, EC 4.3.2.10). Catalysed by imidazole glycerol-phosphate synthase subunit HisF: hisF (ACMYR3_14745).
3-(Imidazol-4-yl)-2-oxopropyl phosphate <=> L-Histidinol phosphate. L-Histidinol phosphate + 2-Oxoglutarate <=> 3-(Imidazol-4-yl)-2-oxopropyl phosphate + L-Glutamate (R03243, EC 2.6.1.9). Catalysed by histidinol-phosphate aminotransferase: hisC (ACMYR3_14765).
L-Glutamate <=> L-Glutamyl-tRNA(Glu). tRNA(Glu) + L-Glutamate + ATP <=> L-Glutamyl-tRNA(Glu) + Diphosphate + AMP (R05578, EC 6.1.1.17). Catalysed by glutamyl-tRNA synthetase: gltX (ACMYR3_05975).
L-Glutamyl-tRNA(Glu) <=> (S)-4-Amino-5-oxopentanoate. L-Glutamyl-tRNA(Glu) + NADPH + H+ <=> (S)-4-Amino-5-oxopentanoate + tRNA(Glu) + NADP+ (R04109, EC 1.2.1.70). Catalysed by glutamyl-tRNA reductase: hemA (ACMYR3_01960).
5-Aminolevulinate <=> Porphobilinogen. 2 5-Aminolevulinate <=> Porphobilinogen + 2 H2O (R00036, EC 4.2.1.24). Catalysed by porphobilinogen synthase: hemB (ACMYR3_15285).
Glycine <=> L-Serine. 5,10-Methylenetetrahydrofolate + Glycine + H2O <=> Tetrahydrofolate + L-Serine (R00945, EC 2.1.2.1). Catalysed by glycine hydroxymethyltransferase: glyA (ACMYR3_10800).
Glycine <=> Ammonia. Glycine + Tetrahydrofolate + NAD+ <=> 5,10-Methylenetetrahydrofolate + Ammonia + CO2 + NADH + H+ (R01221, EC 1.4.1.27). Catalysed by dihydrolipoyl dehydrogenase: lpdA (ACMYR3_05450).
GTP <=> 2,5-Diamino-6-(5-phospho-D-ribosylamino)pyrimidin-4(3H)-one. GTP + 4 H2O <=> Formate + 2,5-Diamino-6-(5-phospho-D-ribosylamino)pyrimidin-4(3H)-one + 2 Orthophosphate (R00425, EC 3.5.4.25). Catalysed by 3,4-dihydroxy 2-butanone 4-phosphate synthase / GTP cyclohydrolase II: ribBA (ACMYR3_12795).
D-Ribulose 5-phosphate <=> L-3,4-Dihydroxybutan-2-one 4-phosphate. D-Ribulose 5-phosphate <=> L-3,4-Dihydroxybutan-2-one 4-phosphate + Formate (R07281, EC 4.1.99.12). Catalysed by 3,4-dihydroxy 2-butanone 4-phosphate synthase / GTP cyclohydrolase II: ribBA.
2-C-Methyl-D-erythritol 2,4-cyclodiphosphate <=> 1-Hydroxy-2-methyl-2-butenyl 4-diphosphate. 2-C-Methyl-D-erythritol 2,4-cyclodiphosphate + 2 Reduced ferredoxin <=> 1-Hydroxy-2-methyl-2-butenyl 4-diphosphate + H2O + 2 Oxidized ferredoxin (R08689, EC 1.17.7.1). Catalysed by (E)-4-hydroxy-3-methylbut-2-enyl-diphosphate synthase: ispG (ACMYR3_10005).
2-C-Methyl-D-erythritol 2,4-cyclodiphosphate <=> 1-Hydroxy-2-methyl-2-butenyl 4-diphosphate. 1-Hydroxy-2-methyl-2-butenyl 4-diphosphate + H2O + Oxidized flavodoxin <=> 2-C-Methyl-D-erythritol 2,4-cyclodiphosphate + Reduced flavodoxin (R10859, EC 1.17.7.3). Catalysed by (E)-4-hydroxy-3-methylbut-2-enyl-diphosphate synthase: ispG.
Anthraniloyl-CoA <=> 2-Methylquinolin-4-ol. Anthraniloyl-CoA + 2 Malonyl-CoA <=> 2-Methylquinolin-4-ol + 3 CO2 + 3 CoA (R12049, EC 2.3.1.-). Catalysed by acyl carrier protein: acpP (ACMYR3_03290).
L-Methionine <=> S-Adenosyl-L-methionine. Orthophosphate + Diphosphate + S-Adenosyl-L-methionine <=> ATP + L-Methionine + H2O (R00177, EC 2.5.1.6). Catalysed by S-adenosylmethionine synthetase: metK (ACMYR3_02155).
(2S,4S)-4-Hydroxy-2,3,4,5-tetrahydrodipicolinate <=> 2,3,4,5-Tetrahydrodipicolinate. 2,3,4,5-Tetrahydrodipicolinate + NAD+ + H2O <=> (2S,4S)-4-Hydroxy-2,3,4,5-tetrahydrodipicolinate + NADH + H+ (R04198, EC 1.17.1.8). Catalysed by 4-hydroxy-tetrahydrodipicolinate reductase: dapB (ACMYR3_13925).
(2S,4S)-4-Hydroxy-2,3,4,5-tetrahydrodipicolinate <=> 2,3,4,5-Tetrahydrodipicolinate. 2,3,4,5-Tetrahydrodipicolinate + NADP+ + H2O <=> (2S,4S)-4-Hydroxy-2,3,4,5-tetrahydrodipicolinate + NADPH + H+ (R04199, EC 1.17.1.8). Catalysed by 4-hydroxy-tetrahydrodipicolinate reductase: dapB.
Phosphoenolpyruvate + D-Erythrose 4-phosphate <=> 2-Dehydro-3-deoxy-D-arabino-heptonate 7-phosphate. Phosphoenolpyruvate + D-Erythrose 4-phosphate + H2O <=> 2-Dehydro-3-deoxy-D-arabino-heptonate 7-phosphate + Orthophosphate (R01826, EC 2.5.1.54). Catalysed by 3-deoxy-7-phosphoheptulonate synthase: aroG (ACMYR3_02375).
2-Dehydro-3-deoxy-D-arabino-heptonate 7-phosphate <=> 3-Dehydroquinate. 2-Dehydro-3-deoxy-D-arabino-heptonate 7-phosphate <=> 3-Dehydroquinate + Orthophosphate (R03083, EC 4.2.3.4). Catalysed by 3-dehydroquinate synthase: aroB (ACMYR3_16575).
5-O-(1-Carboxyvinyl)-3-phosphoshikimate <=> Chorismate. 5-O-(1-Carboxyvinyl)-3-phosphoshikimate <=> Chorismate + Orthophosphate (R01714, EC 4.2.3.5). Catalysed by chorismate synthase: aroC (ACMYR3_09680).
L-Glutamine <=> Carbamoyl phosphate. 2 ATP + L-Glutamine + HCO3- + H2O <=> 2 ADP + Orthophosphate + L-Glutamate + Carbamoyl phosphate (R00575, EC 6.3.5.5). Catalysed by carbamoyl-phosphate synthase large subunit: carB (ACMYR3_04660).
L-Citrulline <=> N-(L-Arginino)succinate. ATP + L-Citrulline + L-Aspartate <=> AMP + Diphosphate + N-(L-Arginino)succinate (R01954, EC 6.3.4.5). Catalysed by argininosuccinate synthase: ACMYR3_13730.
N-(L-Arginino)succinate <=> L-Arginine. N-(L-Arginino)succinate <=> Fumarate + L-Arginine (R01086, EC 4.3.2.1). Catalysed by argininosuccinate lyase: argH (ACMYR3_13620).
Chorismate <=> Anthranilate. Chorismate + Ammonia <=> Anthranilate + Pyruvate + H2O (R00985, EC 4.1.3.27). Catalysed by anthranilate synthase component I: trpE (ACMYR3_15590); anthranilate synthase component II: ACMYR3_15595.
Chorismate <=> Anthranilate. Chorismate + L-Glutamine <=> Anthranilate + Pyruvate + L-Glutamate (R00986, EC 4.1.3.27). Catalysed by anthranilate synthase component I: trpE; anthranilate synthase component II: ACMYR3_15595.
Phenylpyruvate <=> L-Phenylalanine. L-Phenylalanine + 2-Oxoglutarate <=> Phenylpyruvate + L-Glutamate (R00694, EC 2.6.1.9). Catalysed by histidinol-phosphate aminotransferase: hisC.
(2R,3S)-3-Isopropylmalate <=> (2S)-2-Isopropyl-3-oxosuccinate. (2R,3S)-3-Isopropylmalate + NAD+ <=> (2S)-2-Isopropyl-3-oxosuccinate + NADH + H+ (R04426, EC 1.1.1.85). Catalysed by 3-isopropylmalate dehydrogenase: leuB (ACMYR3_11430).
L-Glutamate + L-Cysteine => gamma-L-Glutamyl-L-cysteine. ATP + L-Glutamate + L-Cysteine <=> ADP + Orthophosphate + gamma-L-Glutamyl-L-cysteine (R00894, EC 6.3.2.2). Catalysed by glutamate---cysteine ligase: gshA (ACMYR3_01320).
Acetyl-CoA <=> Malonyl-CoA. ATP + Acetyl-CoA + HCO3- <=> ADP + Orthophosphate + Malonyl-CoA (R00742, EC 6.4.1.2). Catalysed by acetyl-CoA carboxylase, biotin carboxylase subunit: accC (ACMYR3_14390); acetyl-CoA carboxylase carboxyl transferase subunit beta: accD (ACMYR3_11395).
Acetate <=> Acetyl-CoA. ATP + Acetate + CoA <=> AMP + Diphosphate + Acetyl-CoA (R00235, EC 6.2.1.1). Catalysed by acetyl-CoA synthetase: acs (ACMYR3_10530).
Acetaldehyde <=> Acetate. Acetaldehyde + NADP+ + H2O <=> Acetate + NADPH + H+ (R00711, EC 1.2.1.-). Catalysed by aldehyde dehydrogenase: adh (ACMYR3_02505).
Malonyl-CoA <=> Dodecanoyl-[acyl-carrier protein]. Malonyl-CoA + Acetyl-CoA <=> Dodecanoyl-[acyl-carrier protein] (R11671). Catalysed by enoyl-[acyl-carrier protein] reductase I: fabI (ACMYR3_09830).
Pyruvate <=> Phosphoenolpyruvate. ATP + Pyruvate <=> ADP + Phosphoenolpyruvate (R00200, EC 2.7.1.40). Catalysed by pyruvate kinase: pyk (ACMYR3_02245).
Pyruvate <=> Acetyl-CoA. Pyruvate + CoA + NAD+ <=> Acetyl-CoA + CO2 + NADH + H+ (R00209, EC 1.2.1.104). Catalysed by pyruvate dehydrogenase E1 component: aceE (ACMYR3_05440); dihydrolipoyl dehydrogenase: lpdA.
L-Tyrosine <=> 3-(4-Hydroxyphenyl)pyruvate. L-Tyrosine + 2-Oxoglutarate <=> 3-(4-Hydroxyphenyl)pyruvate + L-Glutamate (R00734, EC 2.6.1.9). Catalysed by histidinol-phosphate aminotransferase: hisC.
2-Oxoglutarate <=> Succinyl-CoA. 2-Oxoglutarate + CoA + NAD+ <=> Succinyl-CoA + CO2 + NADH + H+ (R08549, EC 1.2.1.105). Catalysed by dihydrolipoyl dehydrogenase: lpdA; 2-oxoglutarate dehydrogenase E2 component (dihydrolipoamide succinyltransferase): odhB (ACMYR3_11810).
L-Glutamate <=> L-Glutamyl 5-phosphate. ATP + L-Glutamate <=> ADP + L-Glutamyl 5-phosphate (R00239, EC 2.7.2.11). Catalysed by glutamate 5-kinase: proB (ACMYR3_02305).
N-Acetyl-L-glutamate <=> N-Acetyl-L-glutamate 5-phosphate. ATP + N-Acetyl-L-glutamate <=> ADP + N-Acetyl-L-glutamate 5-phosphate (R02649, EC 2.7.2.8). Catalysed by acetylglutamate kinase: argB (ACMYR3_00520).
L-Serine <=> Pyruvate. L-Serine <=> Pyruvate + Ammonia (R00220, EC 4.3.1.19). Catalysed by threonine dehydratase: ilvA (ACMYR3_02215).
2-Phospho-D-glycerate <=> Phosphoenolpyruvate. 2-Phospho-D-glycerate <=> Phosphoenolpyruvate + H2O (R00658, EC 4.2.1.11). Catalysed by enolase 1/2/3: eno (ACMYR3_10760).
2-Phospho-D-glycerate <=> 3-Phospho-D-glycerate (R01518, EC 5.4.2.11). Catalysed by 2,3-bisphosphoglycerate-dependent phosphoglycerate mutase: gpmA (ACMYR3_14825).
Ammonia <=> L-Glutamine. L-Glutamine + H2O <=> L-Glutamate + Ammonia (R00256, EC 6.3.5.5). Catalysed by carbamoyl-phosphate synthase large subunit: carB.
ADP <=> ATP. ATP + NDP <=> ADP + Nucleoside triphosphate (R00331, EC 2.7.4.6). Catalysed by nucleoside-diphosphate kinase: ndk (ACMYR3_10025).
D-Ribulose 5-phosphate <=> D-Xylulose 5-phosphate (R01529, EC 5.1.3.1). Catalysed by ribulose-phosphate 3-epimerase: rpe (ACMYR3_15575).
D-Fructose 1,6-bisphosphate <=> Glycerone phosphate + D-Glyceraldehyde 3-phosphate (R01068, EC 4.1.2.13). Catalysed by fructose-bisphosphate aldolase, class II: fba (ACMYR3_02250), fba (ACMYR3_14585).
D-Glyceraldehyde 3-phosphate <=> 3-Phospho-D-glyceroyl phosphate. D-Glyceraldehyde 3-phosphate + Orthophosphate + NAD+ <=> 3-Phospho-D-glyceroyl phosphate + NADH + H+ (R01061, EC 1.2.1.12). Catalysed by glyceraldehyde 3-phosphate dehydrogenase (phosphorylating): gap (ACMYR3_14500), gap (ACMYR3_14590).
2-Oxoadipate <=> Glutaryl-CoA. 2-Oxoadipate + CoA + NAD+ <=> Glutaryl-CoA + CO2 + NADH + H+ (R01933, EC 1.2.1.-). Catalysed by dihydrolipoyl dehydrogenase: lpdA; 2-oxoglutarate dehydrogenase E2 component (dihydrolipoamide succinyltransferase): odhB.
Isocitrate <=> Oxalosuccinate. Isocitrate + NADP+ <=> Oxalosuccinate + NADPH + H+ (R01899, EC 1.1.1.42). Catalysed by isocitrate dehydrogenase: icd (ACMYR3_13670).
Oxalosuccinate <=> 2-Oxoglutarate. Oxalosuccinate <=> 2-Oxoglutarate + CO2 (R00268, EC 1.1.1.42). Catalysed by isocitrate dehydrogenase: icd.
(S)-Malate <=> Fumarate. (S)-Malate <=> Fumarate + H2O (R01082, EC 4.2.1.2). Catalysed by fumarate hydratase, class II: fumC (ACMYR3_13330).
Succinate <=> Succinyl-CoA. ATP + Succinate + CoA <=> ADP + Orthophosphate + Succinyl-CoA (R00405, EC 6.2.1.5). Catalysed by succinyl-CoA synthetase alpha subunit: sucD (ACMYR3_13795); succinyl-CoA synthetase beta subunit: sucC (ACMYR3_13790).
Succinate <=> Fumarate. Quinone + Succinate <=> Hydroquinone + Fumarate (R02164, EC 1.3.5.1). Catalysed by succinate dehydrogenase flavoprotein subunit: sdhA (ACMYR3_11470); succinate dehydrogenase membrane anchor subunit: sdhD (ACMYR3_11475).
L-Threonine <=> 2-Oxobutanoate. L-Threonine <=> 2-Oxobutanoate + Ammonia (R00996, EC 4.3.1.19). Catalysed by threonine dehydratase: ilvA.
IMP <=> 1-(5'-Phosphoribosyl)-5-formamido-4-imidazolecarboxamide. IMP + H2O <=> 1-(5'-Phosphoribosyl)-5-formamido-4-imidazolecarboxamide (R01127, EC 3.5.4.10). Catalysed by phosphoribosylaminoimidazolecarboxamide formyltransferase / IMP cyclohydrolase: purH (ACMYR3_14125).
IMP <=> Xanthosine 5'-phosphate. IMP + NAD+ + H2O <=> Xanthosine 5'-phosphate + NADH + H+ (R01130, EC 1.1.1.205). Catalysed by IMP dehydrogenase: guaB (ACMYR3_09015).
Sulfate <=> Adenylyl sulfate. ATP + Sulfate <=> Diphosphate + Adenylyl sulfate (R00529, EC 2.7.7.4). Catalysed by sulfate adenylyltransferase subunit 2: cysD (ACMYR3_13515).
5'-Phosphoribosyl-N-formylglycinamide <=> 2-(Formamido)-N1-(5'-phosphoribosyl)acetamidine. ATP + 5'-Phosphoribosyl-N-formylglycinamide + L-Glutamine + H2O <=> ADP + Orthophosphate + 2-(Formamido)-N1-(5'-phosphoribosyl)acetamidine + L-Glutamate (R04463, EC 6.3.5.3). Catalysed by phosphoribosylformylglycinamidine synthase: purL (ACMYR3_12575).
2-(Formamido)-N1-(5'-phosphoribosyl)acetamidine <=> Aminoimidazole ribotide. ATP + 2-(Formamido)-N1-(5'-phosphoribosyl)acetamidine <=> ADP + Orthophosphate + Aminoimidazole ribotide (R04208, EC 6.3.3.1). Catalysed by phosphoribosylformylglycinamidine cyclo-ligase: purM (ACMYR3_02495).
1-(5-Phospho-D-ribosyl)-5-amino-4-imidazolecarboxylate <=> 1-(5'-Phosphoribosyl)-5-amino-4-(N-succinocarboxamide)-imidazole. ATP + 1-(5-Phospho-D-ribosyl)-5-amino-4-imidazolecarboxylate + L-Aspartate <=> ADP + Orthophosphate + 1-(5'-Phosphoribosyl)-5-amino-4-(N-succinocarboxamide)-imidazole (R04591, EC 6.3.2.6). Catalysed by phosphoribosylaminoimidazole-succinocarboxamide synthase: ACMYR3_02255.
1-(5'-Phosphoribosyl)-5-amino-4-(N-succinocarboxamide)-imidazole <=> 1-(5'-Phosphoribosyl)-5-amino-4-imidazolecarboxamide. 1-(5'-Phosphoribosyl)-5-amino-4-(N-succinocarboxamide)-imidazole <=> Fumarate + 1-(5'-Phosphoribosyl)-5-amino-4-imidazolecarboxamide (R04559, EC 4.3.2.2). Catalysed by adenylosuccinate lyase: purB (ACMYR3_03080).
1-(5'-Phosphoribosyl)-5-amino-4-imidazolecarboxamide <=> 1-(5'-Phosphoribosyl)-5-formamido-4-imidazolecarboxamide. 10-Formyltetrahydrofolate + 1-(5'-Phosphoribosyl)-5-amino-4-imidazolecarboxamide <=> Tetrahydrofolate + 1-(5'-Phosphoribosyl)-5-formamido-4-imidazolecarboxamide (R04560, EC 2.1.2.3). Catalysed by phosphoribosylaminoimidazolecarboxamide formyltransferase / IMP cyclohydrolase: purH.
Enzyme N6-(dihydrolipoyl)lysine + NAD+ <=> Enzyme N6-(lipoyl)lysine + NADH + H+ (R07618, EC 1.8.1.4). Catalysed by dihydrolipoyl dehydrogenase: lpdA.

Modules complete in this genome:
Glyoxylate cycle (M00012)
